One subsystem of Path2Models BMID000000142278, a genome-scale metabolic model of Amphibacillus xylanus (strain ATCC 51415 / DSM 6626 / JCM 7361 / LMG 17667 / NBRC 15112 / Ep01): 67 reactions and 67 genes.
The model assigns no subsystems; reactions are grouped by the KEGG pathway of their KEGG reaction, so a group may be only a fragment of its pathway. Arrows are two-way because the pipeline did not curate directions.

- pyruvate + ATP ⇌ H(+) + ADP + phosphoenolpyruvate in the intracellular. ATP:pyruvate 2-O-phosphotransferase (EC 2.7.1.40), encoded by AXY_09310.
- H(+) + pyruvate + GTP ⇌ H(+) + GDP(2-) + phosphoenolpyruvate in the intracellular. GTP:pyruvate 2-O-phosphotransferase (EC 2.7.1.40), encoded by AXY_09310.
- thioredoxin + GDP(2-) ⇌ thioredoxin disulfide + H2O + dGDP in the intracellular. 2'-Deoxyguanosine 5'-diphosphate:oxidized-thioredoxin 2'-oxidoreductase (EC 1.17.4.1), encoded by AXY_13080 or AXY_13090.
- dGDP + ADP ⇌ ATP + dGMP(2-) in the intracellular. ATP:dGMP phosphotransferase (EC 2.7.4.12, 2.7.4.8), encoded by AXY_15500.
- H2O + dGTP(3-) ⇌ H(+) + diphosphate(3-) + dGMP(2-) in the intracellular. 2'-Deoxyguanosine 5'-triphosphate diphosphohydrolase (EC 3.5.4.25, 3.6.1.-, 3.6.1.19, 3.6.1.23, 3.6.1.55, 3.6.1.56), encoded by AXY_09840.
- H2O + L-glutamine zwitterion + 5-phosphoribosyl diphosphate ⇌ diphosphate(3-) + 5-phosphonato-D-ribosylaminium(1-) + L-glutamate in the intracellular. 5-phosphoribosylamine:diphosphate phospho-alpha-D-ribosyltransferase (glutamate-amidating) (EC 2.4.2.14), encoded by AXY_04330.
- H2O + 5'-xanthylate(2-) + ATP + L-glutamine zwitterion ⇌ 2 H(+) + diphosphate(3-) + GMP(3-) + AMP + L-glutamate in the intracellular. Xanthosine-5'-phosphate:L-glutamine amido-ligase (AMP-forming) (EC 6.3.4.1, 6.3.5.2), encoded by AXY_03930.
- H2O + ATP + L-glutamine zwitterion + N(2)-formyl-N(1)-(5-phospho-D-ribosyl)glycinamide(2-) ⇌ H(+) + 2-(Formamido)-N1-(5-prime-phosphoribosyl)acetamidine + ADP + L-glutamate + phosphate in the intracellular. 5'-Phosphoribosylformylglycinamide:L-glutamine amido-ligase (ADP-forming) (EC 6.3.5.3), encoded by AXY_04300 or AXY_04310 or AXY_04320.
- H(+) + ATP + 2-(Formamido)-N1-(5-prime-phosphoribosyl)acetamidine ⇌ H(+) + 5-amino-1-(5-phosphonato-D-ribosyl)imidazol-3-ium + ADP + phosphate in the intracellular. 2-(Formamido)-N1-(5-phosphoribosyl)acetamidine cyclo-ligase (ADP-forming) (EC 6.3.3.1), encoded by AXY_04340.
- 2 H(+) + 5-carboxylatoamino-1-(5-O-phosphonato-D-ribosyl)imidazole(3-) + ADP + phosphate ⇌ ATP + 5-amino-1-(5-phosphonato-D-ribosyl)imidazol-3-ium + bicarbonate in the intracellular. 5-amino-1-(5-phospho-D-ribosyl)imidazole:carbon-dioxide ligase (ADP-forming) (EC 6.3.4.18), encoded by AXY_04270.
- 2 H(+) + GMP(3-) + NADPH ⇌ IMP(2-) + NH4(+) + NADP(+) in the intracellular. inosine-5'-phosphate:NADP+ oxidoreductase (aminating) (EC 1.6.6.8, 1.7.1.7), encoded by AXY_17100.
- H(+) + IMP(2-) + L-aspartate(1-) + GTP ⇌ 2 H(+) + GDP(2-) + N(6)-(1,2-dicarboxylatoethyl)-AMP(4-) + phosphate in the intracellular. IMP:L-aspartate ligase (GDP-forming) (EC 6.3.4.4), encoded by AXY_23840.
- AMP + fumarate(2-) ⇌ N(6)-(1,2-dicarboxylatoethyl)-AMP(4-) in the intracellular. N6-(1,2-dicarboxyethyl)AMP AMP-lyase (fumarate-forming) (EC 4.3.2.2), encoded by AXY_04280.
- H(+) + GMP(3-) + ATP ⇌ GDP(2-) + ADP in the intracellular. ATP:GMP phosphotransferase (EC 2.7.4.8), encoded by AXY_15500.
- A 3'-phosphopolynucleotide + phosphate ⇌ GDP(2-) + A 3'-phosphopolynucleotide in the intracellular. polyribonucleotide:phosphate guanylyltransferase (EC 2.7.7.8), encoded by AXY_14520.
- A 3'-phosphopolynucleotide + phosphate ⇌ A 3'-phosphopolynucleotide + ADP in the intracellular. polyribonucleotide:phosphate adenylyltransferase (EC 2.7.7.8), encoded by AXY_14520.
- ATP + A 3'-phosphopolynucleotide ⇌ diphosphate(3-) + A 3'-phosphopolynucleotide in the intracellular. ATP:polynucleotide adenylyltransferase (EC 2.7.7.19, 2.7.7.48, 2.7.7.6), encoded by AXY_01150 or AXY_01160 or AXY_01500 or AXY_15490 or AXY_20680.
- A 3'-phosphopolynucleotide + GTP ⇌ diphosphate(3-) + A 3'-phosphopolynucleotide in the intracellular. GTP:RNA guanylyltransferase (DNA-directed) (EC 2.7.7.48, 2.7.7.6), encoded by AXY_01150 or AXY_01160 or AXY_01500 or AXY_15490 or AXY_20680.
- diphosphate(3-) + DNA ⇌ dATP + DNA in the intracellular. Deoxyadenosine 5'-triphosphate:DNA deoxynucleotidyltransferase (DNA-directed) (EC 2.7.7.7), encoded by AXY_00020 or AXY_00190 or AXY_00330 or AXY_09260 or AXY_09390 or AXY_10910 or AXY_14630.
- thioredoxin + ATP ⇌ thioredoxin disulfide + H2O + dATP in the intracellular. 2'-Deoxyadenosine 5'-triphosphate:oxydized-thioredoxin 2'-oxidoreductase (EC 1.17.4.2), encoded by AXY_23180.
- pyruvate + dATP ⇌ H(+) + dADP + phosphoenolpyruvate in the intracellular. dATP:pyruvate 2-O-phosphotransferase (EC 2.7.1.40), encoded by AXY_09310.
- thioredoxin + ADP ⇌ thioredoxin disulfide + H2O + dADP in the intracellular. 2'-Deoxyadenosine 5'-diphosphate:oxidized-thioredoxin 2'-oxidoreductase (EC 1.17.4.1), encoded by AXY_13080 or AXY_13090.
- dADP + ADP ⇌ ATP + dAMP in the intracellular. ATP:dAMP phosphotransferase (EC 2.7.4.11, 2.7.4.3), encoded by AXY_01440.
- ATP + dADP ⇌ dATP + ADP in the intracellular. ATP:dADP phosphotransferase (EC 2.7.4.6), encoded by AXY_09310.
- thioredoxin + GTP ⇌ thioredoxin disulfide + H2O + dGTP(3-) in the intracellular. 2'-Deoxyguanosine 5'-triphosphate:oxydized-thioredoxin 2'-oxidoreductase (EC 1.17.4.2), encoded by AXY_23180.
- diphosphate(3-) + DNA ⇌ dGTP(3-) + DNA in the intracellular. Deoxyguanosine 5'-triphosphate:DNA deoxynucleotidyltransferase (DNA-directed) (EC 2.7.7.7), encoded by AXY_00020 or AXY_00190 or AXY_00330 or AXY_09260 or AXY_09390 or AXY_10910 or AXY_14630.
- pyruvate + dGTP(3-) ⇌ H(+) + dGDP + phosphoenolpyruvate in the intracellular. dGTP:pyruvate 2-O-phosphotransferase (EC 2.7.1.40), encoded by AXY_09310.
- H(+) + ATP + dGDP ⇌ dGTP(3-) + ADP in the intracellular. ATP:dGDP phosphotransferase (EC 2.7.4.6), encoded by AXY_09310.
- adenine + 5-phosphoribosyl diphosphate ⇌ diphosphate(3-) + AMP in the intracellular. AMP:diphosphate phospho-D-ribosyltransferase (EC 2.4.2.7, 2.4.2.8), encoded by AXY_10480.
- 2 H(+) + diphosphate(3-) + GMP(3-) + AMP ⇌ NH4(+) + 5'-xanthylate(2-) + ATP in the intracellular. Xanthosine-5'-phosphate:ammonia ligase (AMP-forming) (EC 6.3.4.1, 6.3.5.2), encoded by AXY_03930.
- H(+) + adenine + H2O ⇌ NH4(+) + hypoxanthine in the intracellular. Adenine aminohydrolase (EC 3.5.4.2), encoded by AXY_21320.
- hypoxanthine + 2-deoxy-alpha-D-ribose 1-phosphate(2-) ⇌ phosphate + 2'-deoxyinosine in the intracellular. Deoxyinosine:orthophosphate ribosyltransferase (EC 2.4.2.1, 2.4.2.4), encoded by AXY_02580 or AXY_08500.
- hypoxanthine + 5-phosphoribosyl diphosphate ⇌ diphosphate(3-) + IMP(2-) in the intracellular. IMP:diphosphate phospho-D-ribosyltransferase (EC 2.4.2.8), encoded by AXY_00810.
- H(+) + NADH(2-) + 5'-xanthylate(2-) ⇌ IMP(2-) + H2O + NAD(+) in the intracellular. IMP:NAD+ oxidoreductase (EC 1.1.1.205), encoded by AXY_00090.
- H2O + ITP(3-) ⇌ H(+) + diphosphate(3-) + IMP(2-) in the intracellular. Inosine 5'-triphosphate pyrophosphohydrolase (EC 3.6.1.-, 3.6.1.19, 3.6.1.8), encoded by AXY_09840.
- IMP(2-) + H2O ⇌ 5-formamido-1-(5-phospho-D-ribosyl)imidazole-4-carboxamide(2-) in the intracellular. IMP 1,2-hydrolase (decyclizing) (EC 2.1.2.3, 3.5.4.10), encoded by AXY_04360.
- 10-formyltetrahydrofolate(2-) + 5-amino-1-(5-phospho-D-ribosyl)imidazole-4-carboxamide(2-) ⇌ 5-formamido-1-(5-phospho-D-ribosyl)imidazole-4-carboxamide(2-) + (6S)-5,6,7,8-tetrahydrofolate in the intracellular. 10-Formyltetrahydrofolate:5'-phosphoribosyl-5-amino-4-imidazolecarboxamide formyltransferase (EC 2.1.2.3), encoded by AXY_04360 or AXY_04350 or AXY_21670.
- ATP + 5-amino-1-(5-phospho-D-ribosyl)imidazole-4-carboxamide(2-) + formate ⇌ 5-formamido-1-(5-phospho-D-ribosyl)imidazole-4-carboxamide(2-) + ADP + phosphate in the intracellular. 5-formaminoimidazole-4-carboxamide-1-beta-D-ribofuranosyl 5'-monophosphate synthetase (EC 6.3.4.-), encoded by AXY_04360.
- H(+) + N(2)-formyl-N(1)-(5-phospho-D-ribosyl)glycinamide(2-) + (6S)-5,6,7,8-tetrahydrofolate ⇌ 10-formyltetrahydrofolate(2-) + N(1)-(5-phospho-D-ribosyl)glycinamide(1-) in the intracellular. 10-Formyltetrahydrofolate:5'-phosphoribosylglycinamide formyltransferase (EC 2.1.2.2), encoded by AXY_04350 or AXY_04360 or AXY_21670.
- H(+) + N(1)-(5-phospho-D-ribosyl)glycinamide(1-) + ADP + phosphate ⇌ glycine + ATP + 5-phosphonato-D-ribosylaminium(1-) in the intracellular. 5-Phospho-D-ribosylamine:glycine ligase (ADP-forming) (EC 6.3.4.13), encoded by AXY_04370.
- hypoxanthine + D-ribose 5-phosphate ⇌ IMP(2-) + H2O in the intracellular. 5'-Inosinate phosphoribohydrolase (EC 3.2.2.12), encoded by AXY_00810.
- 9H-xanthine + 5-phosphoribosyl diphosphate ⇌ diphosphate(3-) + 5'-xanthylate(2-) in the intracellular. XMP:pyrophosphate phosphoribosyltransferase (EC 2.4.2.22, 2.4.2.8), encoded by AXY_00810 or AXY_03960.
- guanine + 5-phosphoribosyl diphosphate ⇌ diphosphate(3-) + GMP(3-) in the intracellular. GMP:diphosphate 5-phospho-alpha-D-ribosyltransferase (EC 2.4.2.22, 2.4.2.7, 2.4.2.8), encoded by AXY_00810 or AXY_03960 or AXY_10480.
- H2O + GTP ⇌ H(+) + diphosphate(3-) + GMP(3-) in the intracellular. GTP diphosphohydrolase (diphosphate-forming) (EC 3.5.4.25, 3.6.1.19, 3.6.1.55, 3.6.1.8, 3.6.1.9), encoded by AXY_09840.
- H(+) + diphosphate(3-) + 5'-xanthylate(2-) ⇌ XTP(3-) + H2O in the intracellular. XTP pyrophosphohydrolase (EC 3.6.1.-, 3.6.1.19), encoded by AXY_09840.
- dITP + H2O ⇌ H(+) + diphosphate(3-) + dIMP in the intracellular. 2'-Deoxyinosine-5'-triphosphate pyrophosphohydrolase (EC 3.6.1.-, 3.6.1.19), encoded by AXY_09840.
- 5-phosphoribosyl diphosphate + 5-amino-4-imidazolecarboxyamide ⇌ diphosphate(3-) + 5-amino-1-(5-phospho-D-ribosyl)imidazole-4-carboxamide(2-) in the intracellular. 1-(5'-Phosphoribosyl)-5-amino-4-imidazolecarboxamide:pyrophosphate phosphoribosyltransferase (EC 2.4.2.7), encoded by AXY_10480.
- (2S)-2-[5-amino-1-(5-O-phosphonato-beta-D-ribosyl)imidazole-4-carboxamido]succinate ⇌ 5-amino-1-(5-phospho-D-ribosyl)imidazole-4-carboxamide(2-) + fumarate(2-) in the intracellular. 1-(5'-Phosphoribosyl)-5-amino-4-(N-succinocarboxamide)-imidazole AMP-lyase (EC 4.3.2.2), encoded by AXY_04280.
- hypoxanthine + alpha-D-ribose 1-phosphate(2-) ⇌ inosine + phosphate in the intracellular. inosine:phosphate alpha-D-ribosyltransferase (EC 2.4.2.1, 2.4.2.15, 2.4.2.44), encoded by AXY_02580 or AXY_08500.
- 2 H(+) + carbamoyl phosphate(2-) + ADP ⇌ CO(2) + NH4(+) + ATP in the intracellular. ATP:carbamate phosphotransferase (EC 2.7.2.2), encoded by AXY_03570.
- H(+) + GTP + ADP ⇌ ATP + GDP(2-) in the intracellular. ATP:GDP phosphotransferase (EC 2.7.4.6, 2.7.4.8), encoded by AXY_09310.
- H(+) + AMP + 5-phosphoribosyl diphosphate ⇌ ATP + D-ribose 5-phosphate in the intracellular. ATP:D-ribose-5-phosphate diphosphotransferase (EC 2.7.6.1), encoded by AXY_00540.
- alpha-D-ribose 1-phosphate(2-) ⇌ D-ribose 5-phosphate in the intracellular. D-Ribose 1,5-phosphomutase (EC 5.4.2.2, 5.4.2.7), encoded by AXY_02570 or AXY_19330.
- H2O + ADP-D-ribose ⇌ 2 H(+) + AMP + D-ribose 5-phosphate in the intracellular. ADP-ribose ribophosphohydrolase (EC 3.6.1.-, 3.6.1.13, 3.6.1.21, 3.6.1.53), encoded by AXY_11970.
- H(+) + (2S)-2-[5-amino-1-(5-O-phosphonato-beta-D-ribosyl)imidazole-4-carboxamido]succinate + ADP + phosphate ⇌ ATP + L-aspartate(1-) + 5-amino-1-(5-phosphonato-D-ribosyl)imidazole-4-carboxylate in the intracellular. 1-(5-Phosphoribosyl)-5-amino-4-carboxyimidazole:L-aspartate ligase (ADP-forming) (EC 6.3.2.6), encoded by AXY_04290.
- 5-amino-1-(5-phosphonato-D-ribosyl)imidazole-4-carboxylate ⇌ 5-carboxylatoamino-1-(5-O-phosphonato-D-ribosyl)imidazole(3-) in the intracellular. 5-carboxyamino-1-(5-phospho-D-ribosyl)imidazole carboxymutase (EC 5.4.99.18), encoded by AXY_04260.
- AMP + ATP ⇌ 2 ADP in the intracellular. ATP:AMP phosphotransferase (EC 2.7.4.3), encoded by AXY_01440.
- adenosine + phosphate ⇌ adenine + alpha-D-ribose 1-phosphate(2-) in the intracellular. Adenosine:phosphate alpha-D-ribosyltransferase (EC 2.4.2.1, 2.4.2.28), encoded by AXY_02580 or AXY_08500.
- adenine + 2-deoxy-alpha-D-ribose 1-phosphate(2-) ⇌ 2'-deoxyadenosine + phosphate in the intracellular. Deoxyadenosine:orthophosphate ribosyltransferase (EC 2.4.2.1, 2.4.2.4), encoded by AXY_02580 or AXY_08500.
- H2O + adenosine ⇌ adenine + beta-D-ribose in the intracellular. Adenosine ribohydrolase (EC 3.2.2.1, 3.2.2.7, 3.2.2.8), encoded by AXY_02580 or AXY_08500.
- 9H-xanthine + alpha-D-ribose 1-phosphate(2-) ⇌ xanthosine + phosphate in the intracellular. Xanthosine:orthophosphate ribosyltransferase (EC 2.4.2.-, 2.4.2.1), encoded by AXY_02580 or AXY_08500.
- guanine + alpha-D-ribose 1-phosphate(2-) ⇌ guanosine + phosphate in the intracellular. guanosine:phosphate alpha-D-ribosyltransferase (EC 2.4.2.1, 2.4.2.15), encoded by AXY_02580 or AXY_08500.
- guanine + 2-deoxy-alpha-D-ribose 1-phosphate(2-) ⇌ 2'-deoxyguanosine + phosphate in the intracellular. Deoxyguanosine:orthophosphate ribosyltransferase (EC 2.4.2.1, 2.4.2.4), encoded by AXY_02580 or AXY_08500.
- 2 H(+) + guanosine 3',5'-bis(diphosphate) + phosphate ⇌ H(+) + guanosine 3'-diphosphate 5'-triphosphate + H2O in the intracellular. guanosine 3'-diphosphate 5'-triphosphate 5'-phosphohydrolase (EC 3.6.1.11, 3.6.1.40), encoded by AXY_06130.
- H(+) + AMP + guanosine 3'-diphosphate 5'-triphosphate ⇌ ATP + GTP in the intracellular. ATP:GTP 3'-diphosphotransferase (EC 2.7.6.5), encoded by AXY_10490 or AXY_17820.
- H2O + ATP ⇌ H(+) + ADP + phosphate in the intracellular. ATP phosphohydrolase (EC 3.6.3.6), encoded by AXY_05270 or AXY_05280 or AXY_05290 or AXY_05300 or AXY_05310 or AXY_05320 or AXY_05330 or AXY_05340 or AXY_13230 or AXY_13240 or AXY_13250 or AXY_13260 or AXY_13270 or AXY_13280 or AXY_13290 or AXY_13300.
- ATP + ADP ⇌ ATP + ADP in the intracellular. ATP:ADP phosphatransferase (EC 2.4.2.12, 2.7.4.6, 3.6.4.10), encoded by AXY_09310.

Genes: AXY_09310, AXY_00540, AXY_02570, AXY_19330, AXY_13080, AXY_13090, AXY_04330, AXY_04370, AXY_04350, AXY_04360, AXY_21670, AXY_04340, AXY_04280, AXY_04290, AXY_14520, AXY_01150, AXY_01160, AXY_01500, AXY_15490, AXY_20680, AXY_23180, AXY_00020, AXY_00190, AXY_00330, AXY_09260, AXY_09390, AXY_10910, AXY_14630, AXY_01440, AXY_23840, AXY_10480, AXY_02580, AXY_08500, AXY_21320, AXY_17100, AXY_00090, AXY_03930, AXY_00810, AXY_03960, AXY_15500, AXY_06130, AXY_10490, AXY_17820, AXY_04300, AXY_04310, AXY_04320, AXY_09840, AXY_11970, AXY_03570, AXY_04270, AXY_04260, AXY_05270, AXY_05280, AXY_05290, AXY_05300, AXY_05310, AXY_05320, AXY_05330, AXY_05340, AXY_13230, AXY_13240, AXY_13250, AXY_13260, AXY_13270, AXY_13280, AXY_13290, AXY_13300

Subsystem: Purine metabolism